Reactions with no subsystem in an organism or community that the file does not name (part 4 of 107)
Subsystem of modelKMX_COL (edkerk/pcSecYeastSpecies), a genome-scale metabolic model of an organism or community that the file does not name. It holds 17128 reactions and 738 genes.

reaction | equation | compartment | EC | gene rule | PMID
1D-myo-inositol-3-phosphate lyase (isomerizing) | D-glucose 6-phosphate → 2 H+ + 1D-myo-inositol 3-phosphate | cytoplasm | - | KLMA_50488 | -
1D-myo-inositol-3-phosphate lyase (isomerizing) | 2 H+ + 1D-myo-inositol 3-phosphate → D-glucose 6-phosphate | cytoplasm | - | KLMA_50488 | -
alpha-D-glucose 1,6-phosphomutase | D-glucose 6-phosphate → 2 H+ + D-glucose 1-phosphate | cytoplasm | - | KLMA_30099 | -
alpha-D-Glucose 1-phosphate 1,6-phosphomutase | D-glucose 1-phosphate → alpha-D-glucose 6-phosphate | cytoplasm | - | KLMA_80051 | -
alpha-D-Glucose 6-phosphate ketol-isomerase | alpha-D-glucose 6-phosphate → beta-D-glucose 6-phosphate | cytoplasm | - | KLMA_30562 | -
alpha-D-Glucose 6-phosphate ketol-isomerase | beta-D-glucose 6-phosphate → alpha-D-glucose 6-phosphate | cytoplasm | - | KLMA_30562 | -
alpha-D-Glucose 6-phosphate ketol-isomerase | alpha-D-glucose 6-phosphate → beta-D-glucose 6-phosphate | cytoplasm | - | KLMA_10763 | -
alpha-D-Glucose 6-phosphate ketol-isomerase | beta-D-glucose 6-phosphate → alpha-D-glucose 6-phosphate | cytoplasm | - | KLMA_10763 | -
alpha-D-Glucose 6-phosphate ketol-isomerase | alpha-D-glucose 6-phosphate → beta-D-fructose 6-phosphate | cytoplasm | - | KLMA_10763 | -
alpha-D-Glucose 6-phosphate ketol-isomerase | beta-D-fructose 6-phosphate → alpha-D-glucose 6-phosphate | cytoplasm | - | KLMA_10763 | -
UDPglucose:D-glucose-6-phosphate 1-alpha-D-glucosyltransferase | alpha-D-glucose 6-phosphate + UDP-D-glucose → H+ + alpha,alpha-trehalose 6-phosphate + UDP | cytoplasm | - | KLMA_80317 | -
Trehalose-6-phosphate phosphohydrolase | H2O + alpha,alpha-trehalose 6-phosphate → phosphate + trehalose | cytoplasm | - | KLMA_20023 | -
UDP-glucose:D-glucose-6-phosphate 1-alpha-D-glucosyltransferase | 3 H+ + alpha,alpha-trehalose 6-phosphate + UDP → UDP-D-glucose + D-glucose 6-phosphate | cytoplasm | - | KLMA_80317 | -
alpha-D-glucose 1,6-phosphomutase | D-glucose 6-phosphate → 2 H+ + D-glucose 1-phosphate | cytoplasm | - | KLMA_80051 | -
UTP:alpha-D-glucose-1-phosphate uridylyltransferase | H+ + D-glucose 1-phosphate + UTP → diphosphate + UDP-D-glucose | cytoplasm | - | KLMA_60317 | -
UDP-glucose 4-epimerase | UDP-D-glucose → UDP-D-galactose | cytoplasm | - | KLMA_20332 | -
UDP-glucose 4-epimerase | UDP-D-galactose → UDP-D-glucose | cytoplasm | - | KLMA_20332 | -
UDP-glucose:alpha-D-galactose-1-phosphate uridylyltransferase | UDP-D-glucose + alpha-D-galactose 1-phosphate → D-glucose 1-phosphate + UDP-D-galactose | cytoplasm | - | KLMA_20331 | -
UDP-glucose:alpha-D-galactose-1-phosphate uridylyltransferase | D-glucose 1-phosphate + UDP-D-galactose → UDP-D-glucose + alpha-D-galactose 1-phosphate | cytoplasm | - | KLMA_20331 | -
UDPglucose:D-glucose-6-phosphate 1-alpha-D-glucosyltransferase | alpha-D-glucose 6-phosphate + UDP-D-glucose → H+ + alpha,alpha-trehalose 6-phosphate + UDP | cytoplasm | - | KLMA_20023 | -
UDPglucose:D-glucose-6-phosphate 1-alpha-D-glucosyltransferase | alpha-D-glucose 6-phosphate + UDP-D-glucose → H+ + alpha,alpha-trehalose 6-phosphate + UDP | cytoplasm | - | KLMA_20074 | -
UDP-D-glucose[c] => amylose[c]+UDP[c] | UDP-D-glucose → H+ + amylose + UDP | cytoplasm | - | KLMA_30370 | -
Dextrin 6-alpha-D-glucanohydrolase | alpha-D-glucose + amylose → H2O + starch | cytoplasm | - | KLMA_40472 | -
Dextrin 6-alpha-D-glucanohydrolase | H2O + starch → alpha-D-glucose + amylose | cytoplasm | - | KLMA_40472 | -
D-Glucose 1-epimerase | alpha-D-glucose → beta-D-glucose | cytoplasm | - | KLMA_20332 | -
ATP:beta-D-glucose 6-phosphotransferase | ATP + beta-D-glucose → H+ + ADP + beta-D-glucose 6-phosphate | cytoplasm | - | KLMA_10051 | -
beta-D-Glucose-6-phosphate:NADP+ 1-oxoreductase | NADP(+) + beta-D-glucose 6-phosphate → H+ + NADPH + 6-O-phosphono-D-glucono-1,5-lactone | cytoplasm | - | KLMA_50631 | -
6-Phospho-D-glucono-1,5-lactone lactonohydrolase | H2O + 6-O-phosphono-D-glucono-1,5-lactone → H+ + 6-phospho-D-gluconate | cytoplasm | - | KLMA_70192 | -
6-Phospho-D-glucono-1,5-lactone lactonohydrolase | H2O + 6-O-phosphono-D-glucono-1,5-lactone → H+ + 6-phospho-D-gluconate | cytoplasm | - | KLMA_10331 | -
D-Glucose 1-epimerase | beta-D-glucose → alpha-D-glucose | cytoplasm | - | KLMA_20332 | -
ATP:alpha-D-glucose 6-phosphotransferase | ATP + alpha-D-glucose → H+ + ADP + alpha-D-glucose 6-phosphate | cytoplasm | - | KLMA_60412 | -
amylose[c]+phosphate[c]<=>D-glucose 1-phosphate[c] | phosphate + amylose → D-glucose 1-phosphate | cytoplasm | - | KLMA_20256 | -
alpha-D-glucose 1,6-phosphomutase | 2 H+ + D-glucose 1-phosphate → D-glucose 6-phosphate | cytoplasm | - | KLMA_30099 | -
UDP-glucose:D-glucose-6-phosphate 1-alpha-D-glucosyltransferase | UDP-D-glucose + D-glucose 6-phosphate → 3 H+ + alpha,alpha-trehalose 6-phosphate + UDP | cytoplasm | - | KLMA_80317 | -
alpha-D-glucose 1,6-phosphomutase | 2 H+ + D-glucose 1-phosphate → D-glucose 6-phosphate | cytoplasm | - | KLMA_80051 | -
amylose[c]+phosphate[c]<=>D-glucose 1-phosphate[c] | D-glucose 1-phosphate → phosphate + amylose | cytoplasm | - | KLMA_20256 | -
UDP-D-glucose[c]<=>(1->3)-beta-D-glucan[c]+UDP[c] | UDP-D-glucose → H+ + UDP + (1->3)-beta-D-glucan | cytoplasm | - | KLMA_50197 | -
(1->3)-beta-D-glucan[c]+H2O[c] => alpha-D-glucose[c] | H2O + (1->3)-beta-D-glucan → alpha-D-glucose | cytoplasm | - | KLMA_80185 | -
(1->3)-beta-D-glucan[c]+H2O[c] => alpha-D-glucose[c] | H2O + (1->3)-beta-D-glucan → alpha-D-glucose | cytoplasm | - | KLMA_10234 | -
(1->3)-beta-D-glucan[c]+H2O[c] => alpha-D-glucose[c] | H2O + (1->3)-beta-D-glucan → alpha-D-glucose | cytoplasm | - | KLMA_40105 | -
UDP-D-glucose[c]<=>(1->3)-beta-D-glucan[c]+UDP[c] | H+ + UDP + (1->3)-beta-D-glucan → UDP-D-glucose | cytoplasm | - | KLMA_50197 | -
UDP-D-glucose[c]<=>(1->3)-beta-D-glucan[c]+UDP[c] | UDP-D-glucose → H+ + UDP + (1->3)-beta-D-glucan | cytoplasm | - | KLMA_30497 | -
UDP-D-glucose[c]<=>(1->3)-beta-D-glucan[c]+UDP[c] | H+ + UDP + (1->3)-beta-D-glucan → UDP-D-glucose | cytoplasm | - | KLMA_30497 | -
UDP-D-glucose[c]<=>(1->3)-beta-D-glucan[c]+UDP[c] | UDP-D-glucose → H+ + UDP + (1->3)-beta-D-glucan | cytoplasm | - | KLMA_80197 | -
UDP-D-glucose[c]<=>(1->3)-beta-D-glucan[c]+UDP[c] | H+ + UDP + (1->3)-beta-D-glucan → UDP-D-glucose | cytoplasm | - | KLMA_80197 | -
UDP-glucose:N-acylsphingosine D-glucosyltransferase | UDP-D-glucose + N-acylsphingosine → H+ + UDP + beta-D-glucosyl-(1<->1)-ceramide | cytoplasm | - | KLMA_20600 | -
UDP-glucose glucophosphohydrolase | H2O + UDP-D-glucose → 2 H+ + D-glucose 1-phosphate + UMP | cytoplasm | - | KLMA_10559 | -
ATP:D-fructose-6-phosphate 1-phosphotransferase | ATP + beta-D-fructose 6-phosphate → H+ + ADP + beta-D-fructose 1,6-bisphosphate | cytoplasm | - | KLMA_60461 and KLMA_10341 | -
beta-D-fructose-1,6-bisphosphate D-glyceraldehyde-3-phosphate-lyase (glycerone-phosphate-forming) | beta-D-fructose 1,6-bisphosphate → D-glyceraldehyde 3-phosphate + dihydroxyacetone phosphate | cytoplasm | - | KLMA_40388 | -
D-glyceraldehyde-3-phosphate aldose-ketose-isomerase | dihydroxyacetone phosphate → D-glyceraldehyde 3-phosphate | cytoplasm | - | KLMA_40125 | -
D-glyceraldehyde-3-phosphate aldose-ketose-isomerase | D-glyceraldehyde 3-phosphate → dihydroxyacetone phosphate | cytoplasm | - | KLMA_40125 | -
beta-D-fructose-1,6-bisphosphate D-glyceraldehyde-3-phosphate-lyase (glycerone-phosphate-forming) | D-glyceraldehyde 3-phosphate + dihydroxyacetone phosphate → beta-D-fructose 1,6-bisphosphate | cytoplasm | - | KLMA_40388 | -
beta-D-Fructose 1,6-bisphosphate 1-phosphohydrolase | H2O + beta-D-fructose 1,6-bisphosphate → phosphate + beta-D-fructose 6-phosphate | cytoplasm | - | KLMA_60452 | -
sedoheptulose-7-phosphate:D-glyceraldehyde-3-phosphate glyceronetransferase | beta-D-fructose 6-phosphate + D-erythrose 4-phosphate → D-glyceraldehyde 3-phosphate + sedoheptulose 7-phosphate | cytoplasm | - | KLMA_30634 | -
Sedoheptulose-7-phosphate:D-glyceraldehyde-3-phosphate glycolaldehyde transferase | D-glyceraldehyde 3-phosphate + sedoheptulose 7-phosphate → D-ribose 5-phosphate + D-xylulose 5-phosphate | cytoplasm | - | KLMA_80302 | -
D-Ribulose-5-phosphate 3-epimerase | D-xylulose 5-phosphate → D-ribulose 5-phosphate | cytoplasm | - | KLMA_60024 | -
D-Ribulose-5-phosphate 3-epimerase | D-ribulose 5-phosphate → D-xylulose 5-phosphate | cytoplasm | - | KLMA_60024 | -
Sedoheptulose-7-phosphate:D-glyceraldehyde-3-phosphate glycolaldehyde transferase | D-ribose 5-phosphate + D-xylulose 5-phosphate → D-glyceraldehyde 3-phosphate + sedoheptulose 7-phosphate | cytoplasm | - | KLMA_80302 | -
sedoheptulose-7-phosphate:D-glyceraldehyde-3-phosphate glyceronetransferase | D-glyceraldehyde 3-phosphate + sedoheptulose 7-phosphate → beta-D-fructose 6-phosphate + D-erythrose 4-phosphate | cytoplasm | - | KLMA_30634 | -
beta-D-Fructose 6-phosphate:D-glyceraldehyde-3-phosphate glycolaldehyde transferase | D-xylulose 5-phosphate + D-erythrose 4-phosphate → D-glyceraldehyde 3-phosphate + beta-D-fructose 6-phosphate | cytoplasm | - | KLMA_80302 | -
D-glyceraldehyde-3-phosphate:NAD+ oxidoreductase (phosphorylating) | NAD + D-glyceraldehyde 3-phosphate + phosphate → H+ + NADH + 1,3-bisphospho-D-glycerate | cytoplasm | - | KLMA_80059 | -
D-glyceraldehyde-3-phosphate:NAD+ oxidoreductase (phosphorylating) | H+ + NADH + 1,3-bisphospho-D-glycerate → NAD + D-glyceraldehyde 3-phosphate + phosphate | cytoplasm | - | KLMA_80059 | -
D-glyceraldehyde-3-phosphate:NAD+ oxidoreductase (phosphorylating) | NAD + D-glyceraldehyde 3-phosphate + phosphate → H+ + NADH + 1,3-bisphospho-D-glycerate | cytoplasm | - | KLMA_40218 | -
D-glyceraldehyde-3-phosphate:NAD+ oxidoreductase (phosphorylating) | H+ + NADH + 1,3-bisphospho-D-glycerate → NAD + D-glyceraldehyde 3-phosphate + phosphate | cytoplasm | - | KLMA_40218 | -
D-glyceraldehyde-3-phosphate:NAD+ oxidoreductase (phosphorylating) | NAD + D-glyceraldehyde 3-phosphate + phosphate → H+ + NADH + 1,3-bisphospho-D-glycerate | cytoplasm | - | KLMA_20296 | -
D-glyceraldehyde-3-phosphate:NAD+ oxidoreductase (phosphorylating) | H+ + NADH + 1,3-bisphospho-D-glycerate → NAD + D-glyceraldehyde 3-phosphate + phosphate | cytoplasm | - | KLMA_20296 | -
beta-D-Fructose 6-phosphate:D-glyceraldehyde-3-phosphate glycolaldehyde transferase | D-glyceraldehyde 3-phosphate + beta-D-fructose 6-phosphate → D-xylulose 5-phosphate + D-erythrose 4-phosphate | cytoplasm | - | KLMA_80302 | -
D-Fructose 6-phosphate:D-glyceraldehyde-3-phosphate glycolaldehyde transferase | D-xylulose 5-phosphate + D-erythrose 4-phosphate → D-glyceraldehyde 3-phosphate + D-fructose 6-phosphate | cytoplasm | - | KLMA_80302 | -
D-glucosamine-6-phosphate aminohydrolase (ketol isomerizing); | H2O + alpha-D-glucosamine 6-phosphate ⇌ H+ + ammonium + D-fructose 6-phosphate | cytoplasm | - | - | -
D-Fructose 6-phosphate:D-glyceraldehyde-3-phosphate glycolaldehyde transferase | D-glyceraldehyde 3-phosphate + D-fructose 6-phosphate → D-xylulose 5-phosphate + D-erythrose 4-phosphate | cytoplasm | - | KLMA_80302 | -
Sedoheptulose 1,7-bisphosphate D-glyceraldehyde-3-phosphate-lyase | dihydroxyacetone phosphate + D-erythrose 4-phosphate → sedoheptulose 1,7-bisphosphate | cytoplasm | - | KLMA_40388 | -
Sedoheptulose 1,7-bisphosphate 1-phosphohydrolase | H2O + sedoheptulose 1,7-bisphosphate → phosphate + sedoheptulose 7-phosphate | cytoplasm | - | KLMA_60452 | -
Sedoheptulose 1,7-bisphosphate 1-phosphohydrolase | H2O + sedoheptulose 1,7-bisphosphate → phosphate + sedoheptulose 7-phosphate | cytoplasm | - | KLMA_60019 | -
Phosphoenolpyruvate:D-erythrose-4-phosphate C-(1-carboxyvinyl)transferase (phosphate hydrolysing, 2-carboxy-2-oxoethyl-forming) | phosphoenolpyruvate + H2O + D-erythrose 4-phosphate → phosphate + 7-phospho-2-dehydro-3-deoxy-D-arabino-heptonic acid | cytoplasm | - | KLMA_40107 | -
2-Dehydro-3-deoxy-D-arabino-heptonate 7-phosphate phosphate-lyase (cyclyzing) | 7-phospho-2-dehydro-3-deoxy-D-arabino-heptonic acid → phosphate + 3-dehydroquinate | cytoplasm | - | KLMA_40161 | -
3-Dehydroquinate hydro-lyase | 3-dehydroquinate → H2O + 3-dehydroshikimate | cytoplasm | - | KLMA_40161 | -
Shikimate:NADP+ 3-oxidoreductase | H+ + NADPH + 3-dehydroshikimate → NADP(+) + shikimate | cytoplasm | - | KLMA_40161 | -
Acetaldehyde:NADP+ oxidoreductase | H2O + acetaldehyde + NADP(+) → 2 H+ + acetate + NADPH | cytoplasm | - | KLMA_50012 | -
Acetaldehyde:NADP+ oxidoreductase | H2O + acetaldehyde + NADP(+) → 2 H+ + acetate + NADPH | cytoplasm | - | KLMA_40404 | -
Acetaldehyde:NADP+ oxidoreductase | H2O + acetaldehyde + NADP(+) → 2 H+ + acetate + NADPH | cytoplasm | - | KLMA_10742 | -
Acetaldehyde:NADP+ oxidoreductase | H2O + acetaldehyde + NADP(+) → 2 H+ + acetate + NADPH | cytoplasm | - | KLMA_20672 | -
Isocitrate:NADP+ oxidoreductase | 2 H+ + NADP(+) + isocitrate → NADPH + oxalosuccinate | cytoplasm | - | KLMA_40470 | -
oxalosuccinate carboxy-lyase (2-oxoglutarate-forming) | oxalosuccinate → carbon dioxide + 2 H+ + 2-oxoglutarate | cytoplasm | - | KLMA_40470 | -
2,5-dioxopentanoate:NADP+ 5-oxidoreductase | 2 H+ + NADPH + 2-oxoglutarate → H2O + NADP(+) + 2,5-dioxopentanoate | cytoplasm | - | KLMA_50012 | -
Isocitrate:NADP+ oxidoreductase | 2 H+ + NADP(+) + isocitrate → NADPH + oxalosuccinate | cytoplasm | - | KLMA_30149 | -
oxalosuccinate carboxy-lyase (2-oxoglutarate-forming) | oxalosuccinate → carbon dioxide + 2 H+ + 2-oxoglutarate | cytoplasm | - | KLMA_30149 | -
2,5-dioxopentanoate:NADP+ 5-oxidoreductase | 2 H+ + NADPH + 2-oxoglutarate → H2O + NADP(+) + 2,5-dioxopentanoate | cytoplasm | - | KLMA_40404 | -
2,5-dioxopentanoate:NADP+ 5-oxidoreductase | H2O + NADP(+) + 2,5-dioxopentanoate → 2 H+ + NADPH + 2-oxoglutarate | cytoplasm | - | KLMA_20673 | -
2,5-dioxopentanoate:NADP+ 5-oxidoreductase | 2 H+ + NADPH + 2-oxoglutarate → H2O + NADP(+) + 2,5-dioxopentanoate | cytoplasm | - | KLMA_10742 | -
2,5-dioxopentanoate:NADP+ 5-oxidoreductase | H2O + NADP(+) + 2,5-dioxopentanoate → 2 H+ + NADPH + 2-oxoglutarate | cytoplasm | - | KLMA_50012 | -
2,5-dioxopentanoate:NADP+ 5-oxidoreductase | 2 H+ + NADPH + 2-oxoglutarate → H2O + NADP(+) + 2,5-dioxopentanoate | cytoplasm | - | KLMA_20672 | -
2,5-dioxopentanoate:NADP+ 5-oxidoreductase | H2O + NADP(+) + 2,5-dioxopentanoate → 2 H+ + NADPH + 2-oxoglutarate | cytoplasm | - | KLMA_40404 | -
L-glutamate:NAD+ oxidoreductase (transaminating) | H+ + NADH + 2-oxoglutarate + L-glutamine → NAD + 2 L-glutamate | cytoplasm | - | KLMA_50304 | -
L-Glutamate:ammonia ligase (ADP-forming) | ATP + ammonium + L-glutamate → H+ + ADP + phosphate + L-glutamine | cytoplasm | - | KLMA_70123 | -
Xanthosine-5'-phosphate:L-glutamine amido-ligase (AMP-forming) | ATP + H2O + L-glutamine + xanthosine-5-phosphate → 2 H+ + AMP + diphosphate + GMP + L-glutamate | cytoplasm | - | KLMA_10317 | -
ATP:GMP phosphotransferase | ATP + GMP → ADP + GDP | cytoplasm | - | KLMA_40571 | -
Guanosine 5'-monophosphate phosphohydrolase | H2O + GMP → phosphate + guanosine | cytoplasm | - | KLMA_30643 | -
guanosine:phosphate alpha-D-ribosyltransferase | phosphate + guanosine → alpha-D-ribose 1-phosphate + guanine | cytoplasm | - | KLMA_70249 | -
Guanine aminohydrolase | H+ + H2O + guanine → ammonium + 9H-xanthine | cytoplasm | - | KLMA_50613 | -
D-Ribose 1,5-phosphomutase | alpha-D-ribose 1-phosphate → D-ribose 5-phosphate | cytoplasm | - | KLMA_30099 | -
ATP:D-ribose-5-phosphate diphosphotransferase | ATP + D-ribose 5-phosphate → H+ + AMP + PRPP | cytoplasm | - | KLMA_60320 | -
1-(5-phospho-D-ribosyl)-ATP:diphosphate phospho-alpha-D-ribosyl-transferase | ATP + PRPP → diphosphate + 5-phosphoribosyl-ATP | cytoplasm | - | KLMA_40338 | -
Phosphoribosyl-ATP pyrophosphohydrolase | H2O + 5-phosphoribosyl-ATP → H+ + diphosphate + 1-(5-phosphoribosyl)-5-AMP | cytoplasm | - | KLMA_10065 | -
1-(5-phospho-D-ribosyl)-AMP 1,6-hydrolase | H2O + 1-(5-phosphoribosyl)-5-AMP → 1-(5-phospho-D-ribosyl)-5-[(5-phospho-D-ribosylamino)methylideneamino]imidazole-4-carboxamide | cytoplasm | - | KLMA_10065 | -
1-(5-phospho-D-ribosyl)-AMP 1,6-hydrolase | 1-(5-phospho-D-ribosyl)-5-[(5-phospho-D-ribosylamino)methylideneamino]imidazole-4-carboxamide → H2O + 1-(5-phosphoribosyl)-5-AMP | cytoplasm | - | KLMA_10065 | -
N-(5'-Phospho-D-ribosylformimino)-5-amino-1- (5''-phospho-D-ribosyl)-4-imidazolecarboxamide ketol-isomerase | 1-(5-phospho-D-ribosyl)-5-[(5-phospho-D-ribosylamino)methylideneamino]imidazole-4-carboxamide → 5-[(5-phospho-1-deoxy-D-ribulos-1-ylamino)methylideneamino]-1-(5-phospho-D-ribosyl)imidazole-4-carboxamide | cytoplasm | - | KLMA_50477 | -
5-[(5-phospho-1-deoxy-D-ribulos-1-ylamino)methylideneamino]-1-(5-phospho-D-ribosyl)imidazole-4-carboxamide[c]+L-glutamine[c]<=>AICAR[c]+D-erythro-1-(imidazol-4-yl)glycerol 3-phosphate[c]+L-glutamate[c] | L-glutamine + 5-[(5-phospho-1-deoxy-D-ribulos-1-ylamino)methylideneamino]-1-(5-phospho-D-ribosyl)imidazole-4-carboxamide → H+ + L-glutamate + AICAR + D-erythro-1-(imidazol-4-yl)glycerol 3-phosphate | cytoplasm | - | KLMA_20413 | -
1-(5'-Phosphoribosyl)-5-amino-4-(N-succinocarboxamide)-imidazole AMP-lyase | fumarate + AICAR → 5-phosphoribosyl-4-(N-succinocarboxamide)-5-aminoimidazole | cytoplasm | - | KLMA_30075 | -
10-Formyltetrahydrofolate:5'-phosphoribosyl-5-amino-4-imidazolecarboxamide formyltransferase | 2 H+ + 10-formyl-THF + AICAR → THF + phosphoribosyl-formamido-carboxamide | cytoplasm | - | KLMA_40081 | -
IMP 1,2-hydrolase (decyclizing) | phosphoribosyl-formamido-carboxamide → H2O + IMP | cytoplasm | - | KLMA_40081 | -
Inosine 5'-monophosphate phosphohydrolase | H2O + IMP → phosphate + inosine | cytoplasm | - | KLMA_30643 | -
inosine:phosphate alpha-D-ribosyltransferase | phosphate + inosine → alpha-D-ribose 1-phosphate + hypoxanthine | cytoplasm | - | KLMA_70249 | -
inosine:phosphate alpha-D-ribosyltransferase | alpha-D-ribose 1-phosphate + hypoxanthine → phosphate + inosine | cytoplasm | - | KLMA_70249 | -
D-Ribose 1,5-phosphomutase | alpha-D-ribose 1-phosphate → D-ribose 5-phosphate | cytoplasm | - | KLMA_80051 | -
ATP:D-ribose-5-phosphate diphosphotransferase | ATP + D-ribose 5-phosphate → H+ + AMP + PRPP | cytoplasm | - | KLMA_80361 | -
N-(5-Phospho-D-ribosyl)anthranilate:pyrophosphate phosphoribosyl-transferase | PRPP + anthranilate → diphosphate + N-(5-phospho-beta-D-ribosyl)anthranilate | cytoplasm | - | KLMA_20454 | -
N-(5-Phospho-beta-D-ribosyl)anthranilate ketol-isomerase | N-(5-phospho-beta-D-ribosyl)anthranilate → 1-(2-carboxyphenylamino)-1-deoxy-D-ribulose 5-phosphate | cytoplasm | - | KLMA_60130 | -
1-(2-Carboxyphenylamino)-1-deoxy-D-ribulose-5-phosphate carboxy-lyase(cyclizing) | H+ + 1-(2-carboxyphenylamino)-1-deoxy-D-ribulose 5-phosphate → carbon dioxide + H2O + 1-C-(indol-3-yl)glycerol 3-phosphate | cytoplasm | - | KLMA_30029 | -
L-serine hydro-lyase [adding 1-C-(indol-3-yl)glycerol 3-phosphate; L-tryptophan and glyceraldehyde-3-phosphate-forming] | L-serine + 1-C-(indol-3-yl)glycerol 3-phosphate → H2O + D-glyceraldehyde 3-phosphate + L-tryptophan | cytoplasm | - | KLMA_20046 | -
L-Tryptophan:2-oxoglutarate aminotransferase | 2-oxoglutarate + L-tryptophan → L-glutamate + indole-3-pyruvate | cytoplasm | - | KLMA_20259 | -
L-Tryptophan:2-oxoglutarate aminotransferase | L-glutamate + indole-3-pyruvate → 2-oxoglutarate + L-tryptophan | cytoplasm | - | KLMA_20259 | -
L-Glutamate:NAD+ oxidoreductase (deaminating) | H+ + NADH + 2-oxoglutarate + ammonium → H2O + NAD + L-glutamate | cytoplasm | - | KLMA_20734 | -
L-glutamate 1-carboxy-lyase (4-aminobutanoate-forming) | H+ + L-glutamate → carbon dioxide + gamma-aminobutyrate | cytoplasm | - | KLMA_30556 | -
4-aminobutanoate:2-oxoglutarate aminotransferase | 2-oxoglutarate + gamma-aminobutyrate → L-glutamate + succinic semialdehyde | cytoplasm | - | KLMA_80395 | -
L-Aspartate:2-oxoglutarate aminotransferase | oxaloacetate + L-glutamate → 2-oxoglutarate + L-aspartate | cytoplasm | - | KLMA_20153 | -
L-Glutamate:NAD+ oxidoreductase (deaminating) | H+ + NADH + 2-oxoglutarate + ammonium → H2O + NAD + L-glutamate | cytoplasm | - | KLMA_50019 | -
L-Aspartate:2-oxoglutarate aminotransferase | oxaloacetate + L-glutamate → 2-oxoglutarate + L-aspartate | cytoplasm | - | KLMA_40083 | -
L-Aspartate:2-oxoglutarate aminotransferase | 2-oxoglutarate + L-aspartate → oxaloacetate + L-glutamate | cytoplasm | - | KLMA_20153 | -
4-aminobutanoate:2-oxoglutarate aminotransferase | L-glutamate + succinic semialdehyde → 2-oxoglutarate + gamma-aminobutyrate | cytoplasm | - | KLMA_80395 | -
L-Aspartate:2-oxoglutarate aminotransferase | 2-oxoglutarate + L-aspartate → oxaloacetate + L-glutamate | cytoplasm | - | KLMA_40083 | -
4-aminobutanoate:2-oxoglutarate aminotransferase | L-glutamate + succinic semialdehyde → 2-oxoglutarate + gamma-aminobutyrate | cytoplasm | - | KLMA_50178 | -
4-aminobutanoate:2-oxoglutarate aminotransferase | 2-oxoglutarate + gamma-aminobutyrate → L-glutamate + succinic semialdehyde | cytoplasm | - | KLMA_50178 | -
4-aminobutanoate:2-oxoglutarate aminotransferase | L-glutamate + succinic semialdehyde → 2-oxoglutarate + gamma-aminobutyrate | cytoplasm | - | KLMA_40198 | -
4-aminobutanoate:2-oxoglutarate aminotransferase | 2-oxoglutarate + gamma-aminobutyrate → L-glutamate + succinic semialdehyde | cytoplasm | - | KLMA_40198 | -
3-Phosphoserine:2-oxoglutarate aminotransferase | L-glutamate + 3-phospho-hydroxypyruvate → 2-oxoglutarate + 3-phospho-serine | cytoplasm | - | KLMA_10220 | -
Glycine:2-oxoglutarate aminotransferase | 2-oxoglutarate + L-glycine → glyoxylate + L-glutamate | cytoplasm | - | KLMA_20304 | -
acetyl-CoA:glyoxylate C-acetyltransferase (thioester-hydrolysing, carboxymethyl-forming); | acetyl-CoA + H2O + glyoxylate → H+ + coenzyme A + (S)-malate | cytoplasm | - | KLMA_60243 | -
(S)-malate:NAD+ oxidoreductase | NAD + (S)-malate → H+ + oxaloacetate + NADH | cytoplasm | - | KLMA_60167 | -
ATP:oxaloacetate carboxy-lyase (transphosphorylating;phosphoenolpyruvate-forming) | ATP + oxaloacetate → carbon dioxide + ADP + phosphoenolpyruvate | cytoplasm | - | KLMA_30719 | -
ATP:pyruvate 2-O-phosphotransferase | H+ + ADP + phosphoenolpyruvate → pyruvate + ATP | cytoplasm | - | KLMA_60219 | -
pyruvate:thiamin diphosphate acetaldehydetransferase (decarboxylating) | pyruvate + TDP → 2-(alpha-hydroxyethyl)thiamine diphosphate + carbon dioxide + H+ | cytoplasm | - | KLMA_30105 | -
2-(alpha-hydroxyethyl)thiamine diphosphate[c]=>acetaldehyde[c]+TDP[c] | 2-(alpha-hydroxyethyl)thiamine diphosphate + 2 H+ → TDP + acetaldehyde | cytoplasm | - | KLMA_60075 | -
Acetaldehyde:NAD+ oxidoreductase | H2O + acetaldehyde + NAD → 2 H+ + acetate + NADH | cytoplasm | - | KLMA_20673 | -
Acetaldehyde:NAD+ oxidoreductase | H2O + acetaldehyde + NAD → 2 H+ + acetate + NADH | cytoplasm | - | KLMA_50012 | -
Acetaldehyde:NAD+ oxidoreductase | H2O + acetaldehyde + NAD → 2 H+ + acetate + NADH | cytoplasm | - | KLMA_40404 | -
Acetaldehyde:NAD+ oxidoreductase | H2O + acetaldehyde + NAD → 2 H+ + acetate + NADH | cytoplasm | - | KLMA_10742 | -
Acetaldehyde:NAD+ oxidoreductase | H2O + acetaldehyde + NAD → 2 H+ + acetate + NADH | cytoplasm | - | KLMA_20672 | -
Ethanol:NADP+ oxidoreductase | H+ + acetaldehyde + NADPH → NADP(+) + ethanol | cytoplasm | - | KLMA_40102 | -
alcohol dehydrogenase (ethanol to acetaldehyde) | NAD + ethanol → H+ + acetaldehyde + NADH | cytoplasm | - | KLMA_40220 | -
Ethanol:NADP+ oxidoreductase | H+ + acetaldehyde + NADPH → NADP(+) + ethanol | cytoplasm | - | KLMA_40220 | -
2,5-dioxopentanoate:NADP+ 5-oxidoreductase | H2O + NADP(+) + 2,5-dioxopentanoate → 2 H+ + NADPH + 2-oxoglutarate | cytoplasm | - | KLMA_10742 | -
L-Cysteine:2-oxoglutarate aminotransferase | 2-oxoglutarate + L-cysteine → L-glutamate + mercaptopyruvate | cytoplasm | - | KLMA_40083 | -
L-Cysteine:2-oxoglutarate aminotransferase | L-glutamate + mercaptopyruvate → 2-oxoglutarate + L-cysteine | cytoplasm | - | KLMA_20153 | -
L-cysteine:2-oxoglutarate aminotransferase | 2-oxoglutarate + L-cysteine → mercaptopyruvate + DL-glutamate | cytoplasm | - | KLMA_20153 | -
L-cysteine:2-oxoglutarate aminotransferase | mercaptopyruvate + DL-glutamate → 2-oxoglutarate + L-cysteine | cytoplasm | - | KLMA_20153 | -
L-cysteine:2-oxoglutarate aminotransferase | 2-oxoglutarate + L-cysteine → mercaptopyruvate + DL-glutamate | cytoplasm | - | KLMA_40083 | -
L-cysteine:2-oxoglutarate aminotransferase | mercaptopyruvate + DL-glutamate → 2-oxoglutarate + L-cysteine | cytoplasm | - | KLMA_40083 | -
L-cysteate:2-oxoglutarate aminotransferase | 2-oxoglutarate + L-cysteate → L-glutamate + 3-sulfopyruvate | cytoplasm | - | KLMA_20153 | -
L-Cysteine:2-oxoglutarate aminotransferase | L-glutamate + mercaptopyruvate → 2-oxoglutarate + L-cysteine | cytoplasm | - | KLMA_40083 | -
L-cysteate:2-oxoglutarate aminotransferase | 2-oxoglutarate + L-cysteate → L-glutamate + 3-sulfopyruvate | cytoplasm | - | KLMA_40083 | -
L-cysteate:2-oxoglutarate aminotransferase | L-glutamate + 3-sulfopyruvate → 2-oxoglutarate + L-cysteate | cytoplasm | - | KLMA_20153 | -
3-sulfino-L-alanine:2-oxoglutarate aminotransferase | 2-oxoglutarate + 3-sulfino-L-alanine → L-glutamate + 3-sulfinylpyruvate | cytoplasm | - | KLMA_20153 | -
L-cysteate:2-oxoglutarate aminotransferase | L-glutamate + 3-sulfopyruvate → 2-oxoglutarate + L-cysteate | cytoplasm | - | KLMA_40083 | -
3-sulfino-L-alanine:2-oxoglutarate aminotransferase | 2-oxoglutarate + 3-sulfino-L-alanine → L-glutamate + 3-sulfinylpyruvate | cytoplasm | - | KLMA_40083 | -
4-methylthio-2-oxobutanoate[c]+L-glutamate[c]<=>2-oxoglutarate[c]+L-methionine[c] | L-glutamate + 4-methylthio-2-oxobutanoate → 2-oxoglutarate + L-methionine | cytoplasm | - | KLMA_20153 | -
4-methylthio-2-oxobutanoate[c]+L-glutamate[c]<=>2-oxoglutarate[c]+L-methionine[c] | 2-oxoglutarate + L-methionine → L-glutamate + 4-methylthio-2-oxobutanoate | cytoplasm | - | KLMA_20153 | -
1,2-dihydroxy-5-(methylthio)pent-1-en-3-one:oxygen oxidoreductase (formate-forming) | 2 H+ + formate + 4-methylthio-2-oxobutanoate → oxygen + 1,2-dihydroxy-5-(methylthio)pent-1-en-3-one | cytoplasm | - | KLMA_50412 | -
1,2-dihydroxy-5-(methylthio)pent-1-en-3-one:oxygen oxidoreductase (formate- and CO-forming) | oxygen + 1,2-dihydroxy-5-(methylthio)pent-1-en-3-one → 2 H+ + formate + 3-(methylthio)propionic acid + CO | cytoplasm | - | KLMA_50412 | -
1,2-dihydroxy-5-(methylthio)pent-1-en-3-one:oxygen oxidoreductase (formate- and CO-forming) | 2 H+ + formate + 3-(methylthio)propionic acid + CO → oxygen + 1,2-dihydroxy-5-(methylthio)pent-1-en-3-one | cytoplasm | - | KLMA_50412 | -
1,2-dihydroxy-5-(methylthio)pent-1-en-3-one:oxygen oxidoreductase (formate-forming) | oxygen + 1,2-dihydroxy-5-(methylthio)pent-1-en-3-one → 2 H+ + formate + 4-methylthio-2-oxobutanoate | cytoplasm | - | KLMA_50412 | -
4-methylthio-2-oxobutanoate[c]+L-glutamate[c]<=>2-oxoglutarate[c]+L-methionine[c] | L-glutamate + 4-methylthio-2-oxobutanoate → 2-oxoglutarate + L-methionine | cytoplasm | - | KLMA_40083 | -
4-methylthio-2-oxobutanoate[c]+L-glutamate[c]<=>2-oxoglutarate[c]+L-methionine[c] | 2-oxoglutarate + L-methionine → L-glutamate + 4-methylthio-2-oxobutanoate | cytoplasm | - | KLMA_40083 | -
L-Leucine:2-oxoglutarate aminotransferase | L-glutamate + 4-methyl-2-oxopentanoate → 2-oxoglutarate + L-leucine | cytoplasm | - | KLMA_10514 | -
L-Leucine:2-oxoglutarate aminotransferase | 2-oxoglutarate + L-leucine → L-glutamate + 4-methyl-2-oxopentanoate | cytoplasm | - | KLMA_10514 | -
4-methyl-2-oxopentanoate decarboxylase | H+ + 4-methyl-2-oxopentanoate → carbon dioxide + 3-methylbutanal | cytoplasm | - | KLMA_40053 | -
aldehyde dehydrogenase (isoamyl alcohol, NAD) | H+ + NADH + 3-methylbutanal → NAD + isoamylol | cytoplasm | - | KLMA_40102 | -
alcohol acetyltransferase (isoamyl alcohol) | acetyl-CoA + isoamylol → coenzyme A + isoamyl acetate | cytoplasm | - | KLMA_30203 | -
isoamyl acetate-hydrolyzing esterase | H2O + isoamyl acetate → H+ + acetate + isoamylol | cytoplasm | - | KLMA_20604 | -
aldehyde dehydrogenase (isoamyl alcohol, NAD) | H+ + NADH + 3-methylbutanal → NAD + isoamylol | cytoplasm | - | KLMA_40220 | -
aldehyde dehydrogenase (isoamyl alcohol, NAD) | H+ + NADH + 3-methylbutanal → NAD + isoamylol | cytoplasm | - | KLMA_80306 | -
aldehyde dehydrogenase (isoamyl alcohol, NAD) | H+ + NADH + 3-methylbutanal → NAD + isoamylol | cytoplasm | - | KLMA_20158 | -
aldehyde dehydrogenase (isoamyl alcohol, NAD) | H+ + NADH + 3-methylbutanal → NAD + isoamylol | cytoplasm | - | KLMA_20005 | -
aldehyde dehydrogenase (isoamyl alcohol, NAD) | H+ + NADH + 3-methylbutanal → NAD + isoamylol | cytoplasm | - | KLMA_50315 | -
aldehyde dehydrogenase (isoamyl alcohol, NAD) | H+ + NADH + 3-methylbutanal → NAD + isoamylol | cytoplasm | - | KLMA_40624 | -
aldehyde dehydrogenase (isoamyl alcohol, NADP) | H+ + NADPH + 3-methylbutanal → NADP(+) + isoamylol | cytoplasm | - | KLMA_80339 | -
2,5-dioxopentanoate:NADP+ 5-oxidoreductase | H2O + NADP(+) + 2,5-dioxopentanoate → 2 H+ + NADPH + 2-oxoglutarate | cytoplasm | - | KLMA_20672 | -
L-Valine:2-oxoglutarate aminotransferase | 2-oxoglutarate + L-valine → L-glutamate + 3-methyl-2-oxobutanoate | cytoplasm | - | KLMA_10514 | -
L-Valine:2-oxoglutarate aminotransferase | L-glutamate + 3-methyl-2-oxobutanoate → 2-oxoglutarate + L-valine | cytoplasm | - | KLMA_10514 | -
L-Isoleucine:2-oxoglutarate aminotransferase | 2-oxoglutarate + L-isoleucine → L-glutamate + (S)-3-methyl-2-oxopentanoate | cytoplasm | - | KLMA_10514 | -
L-Isoleucine:2-oxoglutarate aminotransferase | L-glutamate + (S)-3-methyl-2-oxopentanoate → 2-oxoglutarate + L-isoleucine | cytoplasm | - | KLMA_10514 | -
acetyl-CoA:2-oxoglutarate C-acetyltransferase (thioester-hydrolysing, carboxymethyl forming) | acetyl-CoA + H2O + 2-oxoglutarate → H+ + coenzyme A + homocitrate | cytoplasm | - | KLMA_10771 | -
homocitrate[c]<=>homoisocitrate[c] | homocitrate → homoisocitrate | cytoplasm | - | KLMA_30527 | -
(1R,2S)-1-hydroxybutane-1,2,4-tricarboxylate:NAD+ oxidoreductase (decarboxylating) | NAD + homoisocitrate → carbon dioxide + NADH + 2-oxoadipic acid | cytoplasm | - | KLMA_80130 | -
L-2-aminoadipate:2-oxoglutarate aminotransferase | L-glutamate + 2-oxoadipic acid → 2-oxoglutarate + L-2-aminoadipate | cytoplasm | - | KLMA_20431 | -
acetyl-CoA:2-oxoglutarate C-acetyltransferase (thioester-hydrolysing, carboxymethyl forming) | acetyl-CoA + H2O + 2-oxoglutarate → H+ + coenzyme A + homocitrate | cytoplasm | - | KLMA_60493 | -
N6-(L-1,3-Dicarboxypropyl)-L-lysine:NAD+ oxidoreductase (L-lysine-forming) | H+ + NADH + 2-oxoglutarate + L-lysine → H2O + NAD + L-saccharopine | cytoplasm | - | KLMA_40368 | -
N6-(L-1,3-Dicarboxypropyl)-L-lysine:NAD+ oxidoreductase (L-lysine-forming) | H2O + NAD + L-saccharopine → H+ + NADH + 2-oxoglutarate + L-lysine | cytoplasm | - | KLMA_40368 | -
L-2-aminoadipate:2-oxoglutarate aminotransferase | 2-oxoglutarate + L-2-aminoadipate → L-glutamate + 2-oxoadipic acid | cytoplasm | - | KLMA_20431 | -
N6-(L-1,3-Dicarboxypropyl)-L-lysine:NADP+ oxidoreductase | H+ + NADPH + L-glutamate + L-allysine → H2O + NADP(+) + L-saccharopine | cytoplasm | - | KLMA_40016 | -
N6-(L-1,3-Dicarboxypropyl)-L-lysine:NADP+ oxidoreductase | H2O + NADP(+) + L-saccharopine → H+ + NADPH + L-glutamate + L-allysine | cytoplasm | - | KLMA_40016 | -
L-2-Aminoadipate-6-semialdehyde:NAD+ 6-oxidoreductase | H2O + NAD + L-allysine → 2 H+ + NADH + L-2-aminoadipate | cytoplasm | - | KLMA_80299 | -
L-2-aminoadipate-6-semialdehyde:NAD(P)+ 6-oxidoreductase; | ATP + L-2-aminoadipate → diphosphate + L-2-aminoadipate adenylate | cytoplasm | - | KLMA_80299 | -
L-2-Aminoadipate-6-semialdehyde:NAD(P)+ 6-oxidoreductase | L-2-aminoadipate adenylate + holo-Lys2 → AMP + alpha-aminoadipoyl-S-acyl enzyme | cytoplasm | - | KLMA_80299 | -
L-2-Aminoadipate-6-semialdehyde:NAD(P)+ 6-oxidoreductase | H+ + NADPH + alpha-aminoadipoyl-S-acyl enzyme → NADP(+) + L-allysine + holo-Lys2 | cytoplasm | - | KLMA_80299 | -
L-2-Aminoadipate-6-semialdehyde:NADP+ 6-oxidoreductase | H2O + NADP(+) + L-allysine → 2 H+ + NADPH + L-2-aminoadipate | cytoplasm | - | KLMA_80299 | -
L-2-Aminoadipate-6-semialdehyde:NAD+ 6-oxidoreductase | 2 H+ + NADH + L-2-aminoadipate → H2O + NAD + L-allysine | cytoplasm | - | KLMA_80299 | -
L-2-Aminoadipate-6-semialdehyde:NADP+ 6-oxidoreductase | 2 H+ + NADPH + L-2-aminoadipate → H2O + NADP(+) + L-allysine | cytoplasm | - | KLMA_80299 | -
Xylitol:NADP+ oxidoreductase | NADP(+) + xylitol → H+ + NADPH + D-xylose | cytoplasm | - | KLMA_10683 | -
Xylitol:NADP+ oxidoreductase | H+ + NADPH + D-xylose → NADP(+) + xylitol | cytoplasm | - | KLMA_10683 | -
2-Oxopropanal:NADP+ oxidoreductase | H2O + NADP(+) + methylglyoxal → 2 H+ + pyruvate + NADPH | cytoplasm | - | KLMA_60481 | -
pyruvate:thiamin diphosphate acetaldehydetransferase (decarboxylating) | pyruvate + TDP → 2-(alpha-hydroxyethyl)thiamine diphosphate + carbon dioxide + H+ | cytoplasm | - | KLMA_30148 | -
pyruvate:thiamin diphosphate acetaldehydetransferase (decarboxylating) | pyruvate + TDP → 2-(alpha-hydroxyethyl)thiamine diphosphate + carbon dioxide + H+ | cytoplasm | - | KLMA_60075 | -
Pyruvate:carbon-dioxide ligase (ADP-forming) | pyruvate + ATP + bicarbonate → H+ + ADP + oxaloacetate + phosphate | cytoplasm | - | KLMA_10253 | -
(S)-malate:NAD+ oxidoreductase | H+ + oxaloacetate + NADH → NAD + (S)-malate | cytoplasm | - | KLMA_60167 | -
(S)-malate:NAD+ oxidoreductase | NAD + (S)-malate → H+ + oxaloacetate + NADH | cytoplasm | - | KLMA_40391 | -
(S)-malate:NAD+ oxidoreductase | H+ + oxaloacetate + NADH → NAD + (S)-malate | cytoplasm | - | KLMA_40391 | -
(S)-malate:NAD+ oxidoreductase | NAD + (S)-malate → H+ + oxaloacetate + NADH | cytoplasm | - | KLMA_40055 | -
(S)-malate:NAD+ oxidoreductase | H+ + oxaloacetate + NADH → NAD + (S)-malate | cytoplasm | - | KLMA_40055 | -
oxaloacetate carboxy-lyase (pyruvate-forming) | H+ + oxaloacetate → carbon dioxide + pyruvate | cytoplasm | - | KLMA_60335 | -
L-Alanine:glyoxylate aminotransferase | pyruvate + L-glycine → glyoxylate + L-alanine | cytoplasm | - | KLMA_20304 | -
L-Alanine:glyoxylate aminotransferase | glyoxylate + L-alanine → pyruvate + L-glycine | cytoplasm | - | KLMA_20304 | -
glycine synthase; | NAD + L-glycine + THF → carbon dioxide + 2 H+ + NADH + ammonium + 5,10-methylenetetrahydrofolate | cytoplasm | - | KLMA_50231 | -
5,10-Methylenetetrahydrofolate:dUMP C-methyltransferase | 2 H+ + 5,10-methylenetetrahydrofolate + dUMP → dTMP + dihydrofolic acid | cytoplasm | - | KLMA_10414 | -
5,6,7,8-tetrahydrofolate:NAD+ oxidoreductase | 3 H+ + NADH + dihydrofolic acid → NAD + THF | cytoplasm | - | KLMA_20779 | -
glycine synthase; | NAD + L-glycine + THF → carbon dioxide + 2 H+ + NADH + ammonium + 5,10-methylenetetrahydrofolate | cytoplasm | - | KLMA_50333 | -
5,10-Methylenetetrahydrofolate:glycine hydroxymethyltransferase | 2 H+ + H2O + 5,10-methylenetetrahydrofolate + L-glycine → THF + L-serine | cytoplasm | - | KLMA_50050 | -
Palmitoyl-CoA:L-serine C-palmitoyltransferase (decarboxylating) | palmitoyl-CoA + L-serine → carbon dioxide + coenzyme A + 3-ketosphinganine | cytoplasm | - | KLMA_10498 | -
Sphinganine:NADP+ 3-oxidoreductase | H+ + NADPH + 3-ketosphinganine → NADP(+) + sphinganine | cytoplasm | - | KLMA_50073 | -
H+[c]+NADPH[c]+oxygen[c]+trimethylamine[c]<=>H2O[c]+NADP(+)[c]+trimethylamine N-oxide[c] | H2O + NADP(+) + trimethylamine N-oxide → H+ + NADPH + oxygen + trimethylamine | cytoplasm | - | KLMA_10464 | -
H+[c]+NADPH[c]+oxygen[c]+trimethylamine[c]<=>H2O[c]+NADP(+)[c]+trimethylamine N-oxide[c] | H+ + NADPH + oxygen + trimethylamine → H2O + NADP(+) + trimethylamine N-oxide | cytoplasm | - | KLMA_10464 | -
H+[c]+NADPH[c]+oxygen[c]+trimethylamine[c]<=>H2O[c]+NADP(+)[c]+trimethylamine N-oxide[c] | H2O + NADP(+) + trimethylamine N-oxide → H+ + NADPH + oxygen + trimethylamine | cytoplasm | - | KLMA_20781 | -
H+[c]+NADPH[c]+oxygen[c]+trimethylamine[c]<=>H2O[c]+NADP(+)[c]+trimethylamine N-oxide[c] | H+ + NADPH + oxygen + trimethylamine → H2O + NADP(+) + trimethylamine N-oxide | cytoplasm | - | KLMA_20781 | -
H+[c]+NADPH[c]+oxygen[c]+trimethylamine[c]<=>H2O[c]+NADP(+)[c]+trimethylamine N-oxide[c] | H2O + NADP(+) + trimethylamine N-oxide → H+ + NADPH + oxygen + trimethylamine | cytoplasm | - | KLMA_30019 | -
H+[c]+NADPH[c]+oxygen[c]+trimethylamine[c]<=>H2O[c]+NADP(+)[c]+trimethylamine N-oxide[c] | H+ + NADPH + oxygen + trimethylamine → H2O + NADP(+) + trimethylamine N-oxide | cytoplasm | - | KLMA_30019 | -
H+[c]+NADPH[c]+oxygen[c]+trimethylamine[c]<=>H2O[c]+NADP(+)[c]+trimethylamine N-oxide[c] | H2O + NADP(+) + trimethylamine N-oxide → H+ + NADPH + oxygen + trimethylamine | cytoplasm | - | KLMA_40153 | -
H+[c]+NADPH[c]+oxygen[c]+trimethylamine[c]<=>H2O[c]+NADP(+)[c]+trimethylamine N-oxide[c] | H+ + NADPH + oxygen + trimethylamine → H2O + NADP(+) + trimethylamine N-oxide | cytoplasm | - | KLMA_40153 | -
Butyryl-[acyl-carrier protein]:malonyl-CoA C-acyltransferase(decarboxylating, oxoacyl- and enoyl-reducing and thioester-hydrolysing) | NADP(+) + butyryl-[acp] → H+ + NADPH + but-2-enoyl-[acp] | cytoplasm | - | KLMA_60271 | -
(3R)-3-Hydroxybutanoyl-[acyl-carrier-protein] hydro-lyase | H2O + but-2-enoyl-[acp] → (3R)-3-hydroxybutanoyl-[acp] | cytoplasm | - | KLMA_40526 | -
(3R)-3-Hydroxybutanoyl-[acyl-carrier-protein] hydro-lyase | (3R)-3-hydroxybutanoyl-[acp] → H2O + but-2-enoyl-[acp] | cytoplasm | - | KLMA_40526 | -
Butyryl-[acyl-carrier protein]:malonyl-CoA C-acyltransferase(decarboxylating, oxoacyl- and enoyl-reducing) | H+ + NADH + but-2-enoyl-[acp] → NAD + butyryl-[acp] | cytoplasm | - | KLMA_40526 | -
Butyryl-[acyl-carrier protein]:malonyl-CoA C-acyltransferase(decarboxylating, oxoacyl- and enoyl-reducing) | NAD + butyryl-[acp] → H+ + NADH + but-2-enoyl-[acp] | cytoplasm | - | KLMA_40526 | -
Butyryl-[acyl-carrier protein]:malonyl-CoA C-acyltransferase(decarboxylating, oxoacyl- and enoyl-reducing) | H+ + NADH + but-2-enoyl-[acp] → NAD + butyryl-[acp] | cytoplasm | - | KLMA_70219 | -